One subsystem of Path2Models BMID000000140801, a genome-scale metabolic model of Nitratiruptor sp. (strain SB155-2): 4 reactions and 7 genes.
The model assigns no subsystems; reactions are grouped by the KEGG pathway of their KEGG reaction, so a group may be only a fragment of its pathway. Arrows are two-way because the pipeline did not curate directions.

reaction | equation | compartment | EC | gene rule | PMID
ATP:D-glucose 6-phosphotransferase | H(+) + beta-D-glucose 6-phosphate(2-) + ADP <-> ATP + D-glucopyranose | intracellular | 2.7.1.1, 2.7.1.2 | NIS_0938 | -
alpha-D-Glucose 1-phosphate 1,6-phosphomutase | beta-D-glucose 6-phosphate(2-) <-> alpha-D-glucose 1-phosphate(2-) | intracellular | 5.4.2.2, 5.4.2.5 | NIS_0946 or NIS_1428 | -
1D-myo-inositol-3-phosphate lyase (isomerizing) | beta-D-glucose 6-phosphate(2-) <-> 1D-myo-inositol 3-phosphate(2-) | intracellular | 5.5.1.4 | - | -
1D-myo-Inositol 3-phosphate phosphohydrolase | H2O + 1D-myo-inositol 3-phosphate(2-) <-> myo-inositol + phosphate | intracellular | 3.1.3.25 | NIS_1199 or NIS_1712 or MetaCyc_GHA5_1238_MONOMER or MetaCyc_GHA5_1760_MONOMER | -

Genes: NIS_0938, NIS_1199, NIS_1712, MetaCyc_GHA5_1238_MONOMER, MetaCyc_GHA5_1760_MONOMER, NIS_0946, NIS_1428

Subsystem: Streptomycin biosynthesis